A KEGG organism pathway
Organism: Thauera humireducens SgZ-1 (Prokaryotes > Bacteria > Betaproteobacteria > Thauera)
Projected from a reference pathway through KEGG orthologs, so not all of it need apply to this organism.

Reaction sequence 1:
(1) L-Glutamate => N-Acetyl-L-glutamate. Acetyl-CoA + L-Glutamate <=> CoA + N-Acetyl-L-glutamate (R00259, EC 2.3.1.1). Catalysed by glutamate N-acetyltransferase / amino-acid N-acetyltransferase: argJ (AC731_018620); amino-acid N-acetyltransferase: AC731_009975.
(2) N-Acetyl-L-glutamate => N-Acetyl-L-glutamate 5-phosphate. ATP + N-Acetyl-L-glutamate <=> ADP + N-Acetyl-L-glutamate 5-phosphate (R02649, EC 2.7.2.8). Catalysed by acetylglutamate kinase: AC731_010900.
(3) N-Acetyl-L-glutamate 5-phosphate => N-Acetyl-L-glutamate 5-semialdehyde. N-Acetyl-L-glutamate 5-semialdehyde + Orthophosphate + NADP+ <=> N-Acetyl-L-glutamate 5-phosphate + NADPH + H+ (R03443, EC 1.2.1.38). Catalysed by N-acetyl-gamma-glutamyl-phosphate reductase: AC731_019345.
(4) N-Acetyl-L-glutamate 5-semialdehyde => N-Acetylornithine. N-Acetylornithine + 2-Oxoglutarate <=> N-Acetyl-L-glutamate 5-semialdehyde + L-Glutamate (R02283, EC 2.6.1.11). Catalysed by acetylornithine/N-succinyldiaminopimelate aminotransferase: AC731_003870.
(5) N-Acetylornithine <=> L-Ornithine. N-Acetylornithine + L-Glutamate <=> L-Ornithine + N-Acetyl-L-glutamate (R02282, EC 2.3.1.35). Catalysed by glutamate N-acetyltransferase / amino-acid N-acetyltransferase: argJ.

Reaction sequence 2:
(1) Carbamoyl phosphate + L-Ornithine => L-Citrulline. Carbamoyl phosphate + L-Ornithine <=> Orthophosphate + L-Citrulline (R01398, EC 2.1.3.3). Catalysed by ornithine carbamoyltransferase: AC731_003875.
(2) L-Citrulline + L-Aspartate => N-(L-Arginino)succinate. ATP + L-Citrulline + L-Aspartate <=> AMP + Diphosphate + N-(L-Arginino)succinate (R01954, EC 6.3.4.5). Catalysed by argininosuccinate synthase: AC731_003880.
(3) N-(L-Arginino)succinate => L-Arginine + Fumarate. N-(L-Arginino)succinate <=> Fumarate + L-Arginine (R01086, EC 4.3.2.1). Catalysed by argininosuccinate lyase: AC731_010265.

Reaction sequence 3 (genes listed for only part of it):
(1) Ammonia => L-Glutamine. ATP + L-Glutamate + Ammonia <=> ADP + Orthophosphate + L-Glutamine (R00253, EC 6.3.1.2). Catalysed by glutamine synthetase: glnA (AC731_012485).
(2) L-Glutamine => Carbamoyl phosphate. 2 ATP + L-Glutamine + HCO3- + H2O <=> 2 ADP + Orthophosphate + L-Glutamate + Carbamoyl phosphate (R00575, EC 6.3.5.5). Catalysed by carbamoyl-phosphate synthase large subunit: carB (AC731_002025); carbamoyl-phosphate synthase small subunit: AC731_002020.
(3) Carbamoyl phosphate => L-Citrulline. Reaction R01398 (AC731_003875), as in step 1 of reaction sequence 2.
(4) L-Citrulline => N-(L-Arginino)succinate. Reaction R01954 (AC731_003880), as in step 2 of reaction sequence 2.
(5) N-(L-Arginino)succinate => L-Arginine. Reaction R01086 (AC731_010265), as in step 3 of reaction sequence 2.
(6) L-Arginine => CO2 + Ammonia. Reaction R13308. No gene is listed for this step.

Further reactions:
- L-Glutamate <=> Ammonia. L-Glutamate + NAD+ + H2O <=> 2-Oxoglutarate + Ammonia + NADH + H+ (R00243, EC 1.4.1.3). Catalysed by glutamate dehydrogenase (NAD(P)+): AC731_017035.
- L-Glutamate <=> Ammonia. L-Glutamate + NADP+ + H2O <=> 2-Oxoglutarate + Ammonia + NADPH + H+ (R00248, EC 1.4.1.3, 1.4.1.4). Catalysed by glutamate dehydrogenase (NAD(P)+): AC731_017035; glutamate dehydrogenase (NADP+): AC731_013715.
- L-Glutamine => Ammonia. L-Glutamine + H2O <=> L-Glutamate + Ammonia (R00256, EC 6.3.5.5). Catalysed by carbamoyl-phosphate synthase large subunit: carB; carbamoyl-phosphate synthase small subunit: AC731_002020.
- Urea => Ammonia + HCO3-. Urea + 2 H2O <=> HCO3- + 2 Ammonia (R13420, EC 3.5.1.5). Catalysed by urease subunit alpha: ureC (AC731_016390); urease subunit beta: ureB (AC731_016385); urease subunit gamma: ureA (AC731_016380).
- 2-Oxoglutarate => L-Glutamate. L-Alanine + 2-Oxoglutarate <=> Pyruvate + L-Glutamate (R00258, EC 2.6.1.2). Catalysed by alanine-synthesizing transaminase: AC731_006145.

The pathway described above: Arginine biosynthesis - Thauera humireducens SgZ-1
KEGG pathway thu00220
Class: Metabolism > Amino acid metabolism

Modules complete in this genome:
- Ornithine biosynthesis, glutamate => ornithine (M00028)
- Arginine biosynthesis, ornithine => arginine (M00844)
